One subsystem of EMBL GEMs Corynebacterium glucuronolyticum DSM 44120, a genome-scale metabolic model of Corynebacterium glucuronolyticum DSM 44120: 3 reactions and 3 genes.
The model file names no subsystems; reactions are grouped by the subsystem or pathway that their identifiers have in BiGG, VMH, KEGG or MetaCyc, so a group may be only a fragment of its pathway.

- FADH2 + O2 + 4-Hydroxyphenylacetate -> FAD + H2O + 3-4-Dihydroxyphenylacetate in the cytosol. 4 hydroxyphenylacetate 3 monooxygenase FADH2 (EC 1.14.14.9), encoded by CGLUCO_RS01165.
- O2 + 3-4-Dihydroxyphenylacetate -> H+ + 2-Hydroxy-5-carboxymethylmuconate-Semialdehyde in the cytosol. 3 4 dihydroxyphenylacetate 2 3 dioxygenase (EC 1.13.11.15), no gene assigned.
- H+ + 5-Carboxy-2-oxohept-3-enedioate -> CO2 + 2-Hydroxyhepta-2-4-dienedioate in the cytosol. 5 carboxy 2 oxohept 3 enedioate decarboxylation, encoded by WP_005394031.1 or CGLUCO_RS12390.

Subsystem: 4 hydroxyphenylacetate catabolism